Cardiolipin Biosynthesis CL(18:0/18:2(9Z,12Z)/20:4(8Z,11Z,14Z,17Z)/22:1(13Z)) (SMP0099241, PW100264)

Organism: Drosophila melanogaster
Category: Metabolic

Description
Cardiolipin (CL) is an important component of the inner mitochondrial membrane where it constitutes about 20% of the total lipid composition. It is essential for the optimal function of numerous enzymes that are involved in mitochondrial energy metabolism (Wikipedia). Cardiolipin biosynthesis occurs mainly in the mitochondria, but there also exists an alternative synthesis route for CDP-diacylglycerol that takes place in the endoplasmic reticulum. This second route may supplement this pathway. All membrane-localized enzymes are coloured dark green in the image. First, dihydroxyacetone phosphate (or glycerone phosphate) from glycolysis is used by the cytosolic enzyme glycerol-3-phosphate dehydrogenase [NAD(+)] to synthesize sn-glycerol 3-phosphate. Second, the mitochondrial outer membrane enzyme glycerol-3-phosphate acyltransferase esterifies an acyl-group to the sn-1 position of sn-glycerol 3-phosphate to form 1-acyl-sn-glycerol 3-phosphate (lysophosphatidic acid or LPA). Third, the enzyme 1-acyl-sn-glycerol-3-phosphate acyltransferase converts LPA into phosphatidic acid (PA or 1,2-diacyl-sn-glycerol 3-phosphate) by esterifying an acyl-group to the sn-2 position of the glycerol backbone. PA is then transferred to the inner mitochondrial membrane to continue cardiolipin synthesis. Fourth, magnesium-dependent phosphatidate cytidylyltransferase catalyzes the conversion of PA into CDP-diacylglycerol. Fifth, CDP-diacylglycerol--glycerol-3-phosphate 3-phosphatidyltransferase synthesizes phosphatidylglycerophosphate (PGP). Sixth, phosphatidylglycerophosphatase and protein-tyrosine phosphatase dephosphorylates PGP to form phosphatidylglycerol (PG). Last, cardiolipin synthase catalyzes the synthesis of cardiolipin by transferring a phosphatidyl group from a second CDP-diacylglycerol to PG. It requires a divalent metal cation cofactor.

Steps
1. NADH + Dihydroxyacetone phosphate + Hydrogen Ion => NAD + Glycerol 3-phosphate; catalyst: Glycerol-3-phosphate dehydrogenase [NAD(+)], cytoplasmic (Gpdh)
2. Stearoyl-CoA + Glycerol 3-phosphate => Coenzyme A + LPA(18:0/0:0); catalyst: BcDNA.GH07066 (mino)
3. Linoleoyl-CoA + LPA(18:0/0:0) => Coenzyme A + PA(18:0/18:2(9Z,12Z)); catalyst: 1-acyl-sn-glycerol-3-phosphate acyltransferase (Agpat1)
4. Transport: PA(18:0/18:2(9Z,12Z)) [Mitochondrial Outer Membrane] => PA(18:0/18:2(9Z,12Z)) [Mitochondrial Inner Membrane]
5. Cytidine triphosphate + PA(18:0/18:2(9Z,12Z)) => CDP-DG(18:0/18:2(9Z,12Z)) + Pyrophosphate; catalyst: Phosphatidate cytidylyltransferase (CdsA-RA); EC 2.7.7.41
6. CDP-DG(18:0/18:2(9Z,12Z)) + Glycerol 3-phosphate => Cytidine monophosphate + PGP(18:0/18:2(9Z,12Z)); catalyst: CDP-diacylglycerol--glycerol-3-phosphate 3-phosphatidyltransferase (PL D); EC 2.7.8.5
7. Water + PGP(18:0/18:2(9Z,12Z)) => PG(18:0/18:2(9Z,12Z)) + Phosphate; catalyst: Phosphatidylglycerophosphatase and protein-tyrosine phosphatase 1 (PTPMT1)
8. PG(18:0/18:2(9Z,12Z)) + CDP-DG(20:4(8Z,11Z,14Z,17Z)/22:1(13Z)) => Cytidine monophosphate + CL(18:0/18:2(9Z,12Z)/20:4(8Z,11Z,14Z,17Z)/22:1(13Z)); catalyst: Probable cardiolipin synthase (CMP-forming) (CLS)

Linked pathways
Glycolysis via Dihydroxyacetone phosphate

Proteins
Phosphatidate cytidylyltransferase (CdsA-RA, B6IDT4); BcDNA.GH07066 (mino, Q9Y137); 1-acyl-sn-glycerol-3-phosphate acyltransferase (Agpat1, Q9VYJ4); Glycerol-3-phosphate dehydrogenase [NAD(+)], cytoplasmic (Gpdh, Q9VML0); CDP-diacylglycerol--glycerol-3-phosphate 3-phosphatidyltransferase (PL D, Q9VE36); Phosphatidylglycerophosphatase and protein-tyrosine phosphatase 1 (PTPMT1, Q9VCI6); Probable cardiolipin synthase (CMP-forming) (CLS, Q9VBN4)

Metabolites
CDP-DG(18:0/18:2(9Z,12Z)); CDP-DG(20:4(8Z,11Z,14Z,17Z)/22:1(13Z)); CL(18:0/18:2(9Z,12Z)/20:4(8Z,11Z,14Z,17Z)/22:1(13Z)); Coenzyme A; Cytidine monophosphate; Cytidine triphosphate; Dihydroxyacetone phosphate; Glycerol 3-phosphate; Hydrogen Ion; LPA(18:0/0:0); Linoleoyl-CoA; NAD; NADH; PA(18:0/18:2(9Z,12Z)); PG(18:0/18:2(9Z,12Z)); PGP(18:0/18:2(9Z,12Z)); Phosphate; Pyrophosphate; Stearoyl-CoA; Water